Cardiolipin Biosynthesis CL(15:0/20:0/i-22:0/24:0) (SMP0662714)

Organism: Rattus norvegicus
Category: Metabolite Pathway / Metabolic
Propagated by homology from SMP0222200

Description:
Cardiolipin (CL) is an important component of the inner mitochondrial membrane where it constitutes about 20% of the total lipid composition. It is essential for the optimal function of numerous enzymes that are involved in mitochondrial energy metabolism (Wikipedia). Cardiolipin biosynthesis occurs mainly in the mitochondria, but there also exists an alternative synthesis route for CDP-diacylglycerol that takes place in the endoplasmic reticulum. This second route may supplement this pathway. All membrane-localized enzymes are coloured dark green in the image. First, dihydroxyacetone phosphate (or glycerone phosphate) from glycolysis is used by the cytosolic enzyme glycerol-3-phosphate dehydrogenase [NAD(+)] to synthesize sn-glycerol 3-phosphate. Second, the mitochondrial outer membrane enzyme glycerol-3-phosphate acyltransferase esterifies an acyl-group to the sn-1 position of sn-glycerol 3-phosphate to form 1-acyl-sn-glycerol 3-phosphate (lysophosphatidic acid or LPA). Third, the enzyme 1-acyl-sn-glycerol-3-phosphate acyltransferase converts LPA into phosphatidic acid (PA or 1,2-diacyl-sn-glycerol 3-phosphate) by esterifying an acyl-group to the sn-2 position of the glycerol backbone. PA is then transferred to the inner mitochondrial membrane to continue cardiolipin synthesis. Fourth, magnesium-dependent phosphatidate cytidylyltransferase catalyzes the conversion of PA into CDP-diacylglycerol. Fifth, CDP-diacylglycerol--glycerol-3-phosphate 3-phosphatidyltransferase synthesizes phosphatidylglycerophosphate (PGP). Sixth, phosphatidylglycerophosphatase and protein-tyrosine phosphatase dephosphorylates PGP to form phosphatidylglycerol (PG). Last, cardiolipin synthase catalyzes the synthesis of cardiolipin by transferring a phosphatidyl group from a second CDP-diacylglycerol to PG. It requires a divalent metal cation cofactor.

References:
PMID 15057822, PMID 22673903, PMID 15489334, PMID 15632090